One subsystem of Model Exported from COBRA Toolbox (emilpaulitz/PCM), a genome-scale metabolic model of an organism or community that the file does not name: 5926 reactions and 125 genes (part 18 of 225).

1021. ATPase, EC 3.6.3.14
   Adenosine 5-diphosphate [chloroplast] + Orthophosphate [chloroplast] + 4 H+, proton [thylakoidLumen] + 0.0328775 prot_G01681 [chloroplast] + 0.00481268 prot_G01758 [chloroplast] + 0.032 prot_G01773 [chloroplast] + 0.0162728 prot_G01787 [chloroplast] + 0.0149979 prot_P56759 [chloroplast] + 0.00568091 prot_P56760 [chloroplast] -> H2O, water [chloroplast] + Adenosine 5-triphosphate [chloroplast] + 3 H+, proton [chloroplast]
   Genes: ATTanz_1_CG10130 and ATTanz_1_CG10200 and ATTanz_1_CG10660 and ATTanz_1_CG10670 and AtCg00130 and AtCg00140
   Rhea 13065, 13066; KEGG R00086; MetaNetX MNXR153054

1022. ATPase (reversible), EC 3.6.3.14
   H2O, water [chloroplast] + Adenosine 5-triphosphate [chloroplast] + 3 H+, proton [chloroplast] + 0.0328775 prot_G01681 [chloroplast] + 0.00481268 prot_G01758 [chloroplast] + 0.032 prot_G01773 [chloroplast] + 0.0162728 prot_G01787 [chloroplast] + 0.0149979 prot_P56759 [chloroplast] + 0.00568091 prot_P56760 [chloroplast] -> Adenosine 5-diphosphate [chloroplast] + Orthophosphate [chloroplast] + 4 H+, proton [thylakoidLumen]
   Genes: ATTanz_1_CG10130 and ATTanz_1_CG10200 and ATTanz_1_CG10660 and ATTanz_1_CG10670 and AtCg00130 and AtCg00140
   Rhea 13065, 13066; KEGG R00086; MetaNetX MNXR153054

1023. ATPase, EC 3.6.3.14
   Adenosine 5-diphosphate [chloroplast] + Orthophosphate [chloroplast] + 4 H+, proton [thylakoidLumen] + 0.0328775 prot_G01572 [chloroplast] + 0.032 prot_G01612 [chloroplast] + 0.00481268 prot_G01660 [chloroplast] + 0.0162728 prot_G01762 [chloroplast] + 0.0149979 prot_P56759 [chloroplast] + 0.00568091 prot_P56760 [chloroplast] -> H2O, water [chloroplast] + Adenosine 5-triphosphate [chloroplast] + 3 H+, proton [chloroplast]
   Genes: ATTanz_1_CG10370 and ATTanz_1_CG10380 and ATTanz_1_CG10860 and ATTanz_1_CG10870 and AtCg00130 and AtCg00140
   Rhea 13065, 13066; KEGG R00086; MetaNetX MNXR153054

1024. ATPase (reversible), EC 3.6.3.14
   H2O, water [chloroplast] + Adenosine 5-triphosphate [chloroplast] + 3 H+, proton [chloroplast] + 0.0328775 prot_G01572 [chloroplast] + 0.032 prot_G01612 [chloroplast] + 0.00481268 prot_G01660 [chloroplast] + 0.0162728 prot_G01762 [chloroplast] + 0.0149979 prot_P56759 [chloroplast] + 0.00568091 prot_P56760 [chloroplast] -> Adenosine 5-diphosphate [chloroplast] + Orthophosphate [chloroplast] + 4 H+, proton [thylakoidLumen]
   Genes: ATTanz_1_CG10370 and ATTanz_1_CG10380 and ATTanz_1_CG10860 and ATTanz_1_CG10870 and AtCg00130 and AtCg00140
   Rhea 13065, 13066; KEGG R00086; MetaNetX MNXR153054

1025. ATPase, EC 3.6.3.14
   Adenosine 5-diphosphate [chloroplast] + Orthophosphate [chloroplast] + 4 H+, proton [thylakoidLumen] + 0.0328775 prot_G01680 [chloroplast] + 0.00481268 prot_G01758 [chloroplast] + 0.0162728 prot_G01766 [chloroplast] + 0.032 prot_G01773 [chloroplast] + 0.0149979 prot_P56759 [chloroplast] + 0.00568091 prot_P56760 [chloroplast] -> H2O, water [chloroplast] + Adenosine 5-triphosphate [chloroplast] + 3 H+, proton [chloroplast]
   Genes: ATTanz_1_CG10120 and ATTanz_1_CG10210 and ATTanz_1_CG10660 and ATTanz_1_CG10670 and AtCg00130 and AtCg00140
   Rhea 13065, 13066; KEGG R00086; MetaNetX MNXR153054

1026. ATPase (reversible), EC 3.6.3.14
   H2O, water [chloroplast] + Adenosine 5-triphosphate [chloroplast] + 3 H+, proton [chloroplast] + 0.0328775 prot_G01680 [chloroplast] + 0.00481268 prot_G01758 [chloroplast] + 0.0162728 prot_G01766 [chloroplast] + 0.032 prot_G01773 [chloroplast] + 0.0149979 prot_P56759 [chloroplast] + 0.00568091 prot_P56760 [chloroplast] -> Adenosine 5-diphosphate [chloroplast] + Orthophosphate [chloroplast] + 4 H+, proton [thylakoidLumen]
   Genes: ATTanz_1_CG10120 and ATTanz_1_CG10210 and ATTanz_1_CG10660 and ATTanz_1_CG10670 and AtCg00130 and AtCg00140
   Rhea 13065, 13066; KEGG R00086; MetaNetX MNXR153054

1027. ATPase, EC 3.6.3.14
   Adenosine 5-diphosphate [chloroplast] + Orthophosphate [chloroplast] + 4 H+, proton [thylakoidLumen] + 0.032 prot_G01637 [chloroplast] + 0.0328775 prot_G01645 [chloroplast] + 0.0162728 prot_G01651 [chloroplast] + 0.00481268 prot_G01687 [chloroplast] + 0.0149979 prot_P56759 [chloroplast] + 0.00568091 prot_P56760 [chloroplast] -> H2O, water [chloroplast] + Adenosine 5-triphosphate [chloroplast] + 3 H+, proton [chloroplast]
   Genes: ATTanz_1_CG10050 and ATTanz_1_CG10060 and ATTanz_1_CG10770 and ATTanz_1_CG10780 and AtCg00130 and AtCg00140
   Rhea 13065, 13066; KEGG R00086; MetaNetX MNXR153054

1028. ATPase (reversible), EC 3.6.3.14
   H2O, water [chloroplast] + Adenosine 5-triphosphate [chloroplast] + 3 H+, proton [chloroplast] + 0.032 prot_G01637 [chloroplast] + 0.0328775 prot_G01645 [chloroplast] + 0.0162728 prot_G01651 [chloroplast] + 0.00481268 prot_G01687 [chloroplast] + 0.0149979 prot_P56759 [chloroplast] + 0.00568091 prot_P56760 [chloroplast] -> Adenosine 5-diphosphate [chloroplast] + Orthophosphate [chloroplast] + 4 H+, proton [thylakoidLumen]
   Genes: ATTanz_1_CG10050 and ATTanz_1_CG10060 and ATTanz_1_CG10770 and ATTanz_1_CG10780 and AtCg00130 and AtCg00140
   Rhea 13065, 13066; KEGG R00086; MetaNetX MNXR153054

1029. ATPase, EC 3.6.3.14
   Adenosine 5-diphosphate [chloroplast] + Orthophosphate [chloroplast] + 4 H+, proton [thylakoidLumen] + 0.0328775 prot_G01645 [chloroplast] + 0.0162728 prot_G01651 [chloroplast] + 0.00481268 prot_G01660 [chloroplast] + 0.032 prot_G01773 [chloroplast] + 0.0149979 prot_P56759 [chloroplast] + 0.00568091 prot_P56760 [chloroplast] -> H2O, water [chloroplast] + Adenosine 5-triphosphate [chloroplast] + 3 H+, proton [chloroplast]
   Genes: ATTanz_1_CG10050 and ATTanz_1_CG10060 and ATTanz_1_CG10670 and ATTanz_1_CG10860 and AtCg00130 and AtCg00140
   Rhea 13065, 13066; KEGG R00086; MetaNetX MNXR153054

1030. ATPase (reversible), EC 3.6.3.14
   H2O, water [chloroplast] + Adenosine 5-triphosphate [chloroplast] + 3 H+, proton [chloroplast] + 0.0328775 prot_G01645 [chloroplast] + 0.0162728 prot_G01651 [chloroplast] + 0.00481268 prot_G01660 [chloroplast] + 0.032 prot_G01773 [chloroplast] + 0.0149979 prot_P56759 [chloroplast] + 0.00568091 prot_P56760 [chloroplast] -> Adenosine 5-diphosphate [chloroplast] + Orthophosphate [chloroplast] + 4 H+, proton [thylakoidLumen]
   Genes: ATTanz_1_CG10050 and ATTanz_1_CG10060 and ATTanz_1_CG10670 and ATTanz_1_CG10860 and AtCg00130 and AtCg00140
   Rhea 13065, 13066; KEGG R00086; MetaNetX MNXR153054

1031. ATPase, EC 3.6.3.14
   Adenosine 5-diphosphate [chloroplast] + Orthophosphate [chloroplast] + 4 H+, proton [thylakoidLumen] + 0.032 prot_G01612 [chloroplast] + 0.0328775 prot_G01645 [chloroplast] + 0.0162728 prot_G01651 [chloroplast] + 0.00481268 prot_G01758 [chloroplast] + 0.0149979 prot_P56759 [chloroplast] + 0.00568091 prot_P56760 [chloroplast] -> H2O, water [chloroplast] + Adenosine 5-triphosphate [chloroplast] + 3 H+, proton [chloroplast]
   Genes: ATTanz_1_CG10050 and ATTanz_1_CG10060 and ATTanz_1_CG10660 and ATTanz_1_CG10870 and AtCg00130 and AtCg00140
   Rhea 13065, 13066; KEGG R00086; MetaNetX MNXR153054

1032. ATPase (reversible), EC 3.6.3.14
   H2O, water [chloroplast] + Adenosine 5-triphosphate [chloroplast] + 3 H+, proton [chloroplast] + 0.032 prot_G01612 [chloroplast] + 0.0328775 prot_G01645 [chloroplast] + 0.0162728 prot_G01651 [chloroplast] + 0.00481268 prot_G01758 [chloroplast] + 0.0149979 prot_P56759 [chloroplast] + 0.00568091 prot_P56760 [chloroplast] -> Adenosine 5-diphosphate [chloroplast] + Orthophosphate [chloroplast] + 4 H+, proton [thylakoidLumen]
   Genes: ATTanz_1_CG10050 and ATTanz_1_CG10060 and ATTanz_1_CG10660 and ATTanz_1_CG10870 and AtCg00130 and AtCg00140
   Rhea 13065, 13066; KEGG R00086; MetaNetX MNXR153054

1033. ATPase, EC 3.6.3.14
   Adenosine 5-diphosphate [chloroplast] + Orthophosphate [chloroplast] + 4 H+, proton [thylakoidLumen] + 0.0162728 prot_G01651 [chloroplast] + 0.0328775 prot_G01680 [chloroplast] + 0.00481268 prot_G01687 [chloroplast] + 0.032 prot_G01773 [chloroplast] + 0.0149979 prot_P56759 [chloroplast] + 0.00568091 prot_P56760 [chloroplast] -> H2O, water [chloroplast] + Adenosine 5-triphosphate [chloroplast] + 3 H+, proton [chloroplast]
   Genes: ATTanz_1_CG10060 and ATTanz_1_CG10120 and ATTanz_1_CG10670 and ATTanz_1_CG10770 and AtCg00130 and AtCg00140
   Rhea 13065, 13066; KEGG R00086; MetaNetX MNXR153054

1034. ATPase (reversible), EC 3.6.3.14
   H2O, water [chloroplast] + Adenosine 5-triphosphate [chloroplast] + 3 H+, proton [chloroplast] + 0.0162728 prot_G01651 [chloroplast] + 0.0328775 prot_G01680 [chloroplast] + 0.00481268 prot_G01687 [chloroplast] + 0.032 prot_G01773 [chloroplast] + 0.0149979 prot_P56759 [chloroplast] + 0.00568091 prot_P56760 [chloroplast] -> Adenosine 5-diphosphate [chloroplast] + Orthophosphate [chloroplast] + 4 H+, proton [thylakoidLumen]
   Genes: ATTanz_1_CG10060 and ATTanz_1_CG10120 and ATTanz_1_CG10670 and ATTanz_1_CG10770 and AtCg00130 and AtCg00140
   Rhea 13065, 13066; KEGG R00086; MetaNetX MNXR153054

1035. ATPase, EC 3.6.3.14
   Adenosine 5-diphosphate [chloroplast] + Orthophosphate [chloroplast] + 4 H+, proton [thylakoidLumen] + 0.032 prot_G01637 [chloroplast] + 0.0162728 prot_G01651 [chloroplast] + 0.0328775 prot_G01680 [chloroplast] + 0.00481268 prot_G01758 [chloroplast] + 0.0149979 prot_P56759 [chloroplast] + 0.00568091 prot_P56760 [chloroplast] -> H2O, water [chloroplast] + Adenosine 5-triphosphate [chloroplast] + 3 H+, proton [chloroplast]
   Genes: ATTanz_1_CG10060 and ATTanz_1_CG10120 and ATTanz_1_CG10660 and ATTanz_1_CG10780 and AtCg00130 and AtCg00140
   Rhea 13065, 13066; KEGG R00086; MetaNetX MNXR153054

1036. ATPase (reversible), EC 3.6.3.14
   H2O, water [chloroplast] + Adenosine 5-triphosphate [chloroplast] + 3 H+, proton [chloroplast] + 0.032 prot_G01637 [chloroplast] + 0.0162728 prot_G01651 [chloroplast] + 0.0328775 prot_G01680 [chloroplast] + 0.00481268 prot_G01758 [chloroplast] + 0.0149979 prot_P56759 [chloroplast] + 0.00568091 prot_P56760 [chloroplast] -> Adenosine 5-diphosphate [chloroplast] + Orthophosphate [chloroplast] + 4 H+, proton [thylakoidLumen]
   Genes: ATTanz_1_CG10060 and ATTanz_1_CG10120 and ATTanz_1_CG10660 and ATTanz_1_CG10780 and AtCg00130 and AtCg00140
   Rhea 13065, 13066; KEGG R00086; MetaNetX MNXR153054

1037. ATPase, EC 3.6.3.14
   Adenosine 5-diphosphate [chloroplast] + Orthophosphate [chloroplast] + 4 H+, proton [thylakoidLumen] + 0.0328775 prot_G01645 [chloroplast] + 0.00481268 prot_G01687 [chloroplast] + 0.032 prot_G01773 [chloroplast] + 0.0162728 prot_G01787 [chloroplast] + 0.0149979 prot_P56759 [chloroplast] + 0.00568091 prot_P56760 [chloroplast] -> H2O, water [chloroplast] + Adenosine 5-triphosphate [chloroplast] + 3 H+, proton [chloroplast]
   Genes: ATTanz_1_CG10050 and ATTanz_1_CG10130 and ATTanz_1_CG10670 and ATTanz_1_CG10770 and AtCg00130 and AtCg00140
   Rhea 13065, 13066; KEGG R00086; MetaNetX MNXR153054

1038. ATPase (reversible), EC 3.6.3.14
   H2O, water [chloroplast] + Adenosine 5-triphosphate [chloroplast] + 3 H+, proton [chloroplast] + 0.0328775 prot_G01645 [chloroplast] + 0.00481268 prot_G01687 [chloroplast] + 0.032 prot_G01773 [chloroplast] + 0.0162728 prot_G01787 [chloroplast] + 0.0149979 prot_P56759 [chloroplast] + 0.00568091 prot_P56760 [chloroplast] -> Adenosine 5-diphosphate [chloroplast] + Orthophosphate [chloroplast] + 4 H+, proton [thylakoidLumen]
   Genes: ATTanz_1_CG10050 and ATTanz_1_CG10130 and ATTanz_1_CG10670 and ATTanz_1_CG10770 and AtCg00130 and AtCg00140
   Rhea 13065, 13066; KEGG R00086; MetaNetX MNXR153054

1039. ATPase, EC 3.6.3.14
   Adenosine 5-diphosphate [chloroplast] + Orthophosphate [chloroplast] + 4 H+, proton [thylakoidLumen] + 0.032 prot_G01637 [chloroplast] + 0.0328775 prot_G01645 [chloroplast] + 0.00481268 prot_G01758 [chloroplast] + 0.0162728 prot_G01787 [chloroplast] + 0.0149979 prot_P56759 [chloroplast] + 0.00568091 prot_P56760 [chloroplast] -> H2O, water [chloroplast] + Adenosine 5-triphosphate [chloroplast] + 3 H+, proton [chloroplast]
   Genes: ATTanz_1_CG10050 and ATTanz_1_CG10130 and ATTanz_1_CG10660 and ATTanz_1_CG10780 and AtCg00130 and AtCg00140
   Rhea 13065, 13066; KEGG R00086; MetaNetX MNXR153054

1040. ATPase (reversible), EC 3.6.3.14
   H2O, water [chloroplast] + Adenosine 5-triphosphate [chloroplast] + 3 H+, proton [chloroplast] + 0.032 prot_G01637 [chloroplast] + 0.0328775 prot_G01645 [chloroplast] + 0.00481268 prot_G01758 [chloroplast] + 0.0162728 prot_G01787 [chloroplast] + 0.0149979 prot_P56759 [chloroplast] + 0.00568091 prot_P56760 [chloroplast] -> Adenosine 5-diphosphate [chloroplast] + Orthophosphate [chloroplast] + 4 H+, proton [thylakoidLumen]
   Genes: ATTanz_1_CG10050 and ATTanz_1_CG10130 and ATTanz_1_CG10660 and ATTanz_1_CG10780 and AtCg00130 and AtCg00140
   Rhea 13065, 13066; KEGG R00086; MetaNetX MNXR153054

1041. ATPase, EC 3.6.3.14
   Adenosine 5-diphosphate [chloroplast] + Orthophosphate [chloroplast] + 4 H+, proton [thylakoidLumen] + 0.0162728 prot_G01651 [chloroplast] + 0.0328775 prot_G01681 [chloroplast] + 0.00481268 prot_G01758 [chloroplast] + 0.032 prot_G01773 [chloroplast] + 0.0149979 prot_P56759 [chloroplast] + 0.00568091 prot_P56760 [chloroplast] -> H2O, water [chloroplast] + Adenosine 5-triphosphate [chloroplast] + 3 H+, proton [chloroplast]
   Genes: ATTanz_1_CG10060 and ATTanz_1_CG10200 and ATTanz_1_CG10660 and ATTanz_1_CG10670 and AtCg00130 and AtCg00140
   Rhea 13065, 13066; KEGG R00086; MetaNetX MNXR153054

1042. ATPase (reversible), EC 3.6.3.14
   H2O, water [chloroplast] + Adenosine 5-triphosphate [chloroplast] + 3 H+, proton [chloroplast] + 0.0162728 prot_G01651 [chloroplast] + 0.0328775 prot_G01681 [chloroplast] + 0.00481268 prot_G01758 [chloroplast] + 0.032 prot_G01773 [chloroplast] + 0.0149979 prot_P56759 [chloroplast] + 0.00568091 prot_P56760 [chloroplast] -> Adenosine 5-diphosphate [chloroplast] + Orthophosphate [chloroplast] + 4 H+, proton [thylakoidLumen]
   Genes: ATTanz_1_CG10060 and ATTanz_1_CG10200 and ATTanz_1_CG10660 and ATTanz_1_CG10670 and AtCg00130 and AtCg00140
   Rhea 13065, 13066; KEGG R00086; MetaNetX MNXR153054

1043. ATPase, EC 3.6.3.14
   Adenosine 5-diphosphate [chloroplast] + Orthophosphate [chloroplast] + 4 H+, proton [thylakoidLumen] + 0.0328775 prot_G01645 [chloroplast] + 0.00481268 prot_G01758 [chloroplast] + 0.0162728 prot_G01766 [chloroplast] + 0.032 prot_G01773 [chloroplast] + 0.0149979 prot_P56759 [chloroplast] + 0.00568091 prot_P56760 [chloroplast] -> H2O, water [chloroplast] + Adenosine 5-triphosphate [chloroplast] + 3 H+, proton [chloroplast]
   Genes: ATTanz_1_CG10050 and ATTanz_1_CG10210 and ATTanz_1_CG10660 and ATTanz_1_CG10670 and AtCg00130 and AtCg00140
   Rhea 13065, 13066; KEGG R00086; MetaNetX MNXR153054

1044. ATPase (reversible), EC 3.6.3.14
   H2O, water [chloroplast] + Adenosine 5-triphosphate [chloroplast] + 3 H+, proton [chloroplast] + 0.0328775 prot_G01645 [chloroplast] + 0.00481268 prot_G01758 [chloroplast] + 0.0162728 prot_G01766 [chloroplast] + 0.032 prot_G01773 [chloroplast] + 0.0149979 prot_P56759 [chloroplast] + 0.00568091 prot_P56760 [chloroplast] -> Adenosine 5-diphosphate [chloroplast] + Orthophosphate [chloroplast] + 4 H+, proton [thylakoidLumen]
   Genes: ATTanz_1_CG10050 and ATTanz_1_CG10210 and ATTanz_1_CG10660 and ATTanz_1_CG10670 and AtCg00130 and AtCg00140
   Rhea 13065, 13066; KEGG R00086; MetaNetX MNXR153054

1045. ATPase, EC 3.6.3.14
   Adenosine 5-diphosphate [chloroplast] + Orthophosphate [chloroplast] + 4 H+, proton [thylakoidLumen] + 0.0328775 prot_G01633 [chloroplast] + 0.032 prot_G01637 [chloroplast] + 0.00481268 prot_G01660 [chloroplast] + 0.0162728 prot_G01762 [chloroplast] + 0.0149979 prot_P56759 [chloroplast] + 0.00568091 prot_P56760 [chloroplast] -> H2O, water [chloroplast] + Adenosine 5-triphosphate [chloroplast] + 3 H+, proton [chloroplast]
   Genes: ATTanz_1_CG10380 and ATTanz_1_CG10450 and ATTanz_1_CG10780 and ATTanz_1_CG10860 and AtCg00130 and AtCg00140
   Rhea 13065, 13066; KEGG R00086; MetaNetX MNXR153054

1046. ATPase (reversible), EC 3.6.3.14
   H2O, water [chloroplast] + Adenosine 5-triphosphate [chloroplast] + 3 H+, proton [chloroplast] + 0.0328775 prot_G01633 [chloroplast] + 0.032 prot_G01637 [chloroplast] + 0.00481268 prot_G01660 [chloroplast] + 0.0162728 prot_G01762 [chloroplast] + 0.0149979 prot_P56759 [chloroplast] + 0.00568091 prot_P56760 [chloroplast] -> Adenosine 5-diphosphate [chloroplast] + Orthophosphate [chloroplast] + 4 H+, proton [thylakoidLumen]
   Genes: ATTanz_1_CG10380 and ATTanz_1_CG10450 and ATTanz_1_CG10780 and ATTanz_1_CG10860 and AtCg00130 and AtCg00140
   Rhea 13065, 13066; KEGG R00086; MetaNetX MNXR153054

1047. ATPase, EC 3.6.3.14
   Adenosine 5-diphosphate [chloroplast] + Orthophosphate [chloroplast] + 4 H+, proton [thylakoidLumen] + 0.0328775 prot_G01680 [chloroplast] + 0.00481268 prot_G01758 [chloroplast] + 0.032 prot_G01773 [chloroplast] + 0.0162728 prot_G01787 [chloroplast] + 0.0149979 prot_P56759 [chloroplast] + 0.00568091 prot_P56760 [chloroplast] -> H2O, water [chloroplast] + Adenosine 5-triphosphate [chloroplast] + 3 H+, proton [chloroplast]
   Genes: ATTanz_1_CG10120 and ATTanz_1_CG10130 and ATTanz_1_CG10660 and ATTanz_1_CG10670 and AtCg00130 and AtCg00140
   Rhea 13065, 13066; KEGG R00086; MetaNetX MNXR153054

1048. ATPase (reversible), EC 3.6.3.14
   H2O, water [chloroplast] + Adenosine 5-triphosphate [chloroplast] + 3 H+, proton [chloroplast] + 0.0328775 prot_G01680 [chloroplast] + 0.00481268 prot_G01758 [chloroplast] + 0.032 prot_G01773 [chloroplast] + 0.0162728 prot_G01787 [chloroplast] + 0.0149979 prot_P56759 [chloroplast] + 0.00568091 prot_P56760 [chloroplast] -> Adenosine 5-diphosphate [chloroplast] + Orthophosphate [chloroplast] + 4 H+, proton [thylakoidLumen]
   Genes: ATTanz_1_CG10120 and ATTanz_1_CG10130 and ATTanz_1_CG10660 and ATTanz_1_CG10670 and AtCg00130 and AtCg00140
   Rhea 13065, 13066; KEGG R00086; MetaNetX MNXR153054

1049. ATPase, EC 3.6.3.14
   Adenosine 5-diphosphate [chloroplast] + Orthophosphate [chloroplast] + 4 H+, proton [thylakoidLumen] + 0.0328775 prot_G01645 [chloroplast] + 0.0162728 prot_G01651 [chloroplast] + 0.00481268 prot_G01687 [chloroplast] + 0.032 prot_G01773 [chloroplast] + 0.0149979 prot_P56759 [chloroplast] + 0.00568091 prot_P56760 [chloroplast] -> H2O, water [chloroplast] + Adenosine 5-triphosphate [chloroplast] + 3 H+, proton [chloroplast]
   Genes: ATTanz_1_CG10050 and ATTanz_1_CG10060 and ATTanz_1_CG10670 and ATTanz_1_CG10770 and AtCg00130 and AtCg00140
   Rhea 13065, 13066; KEGG R00086; MetaNetX MNXR153054

1050. ATPase (reversible), EC 3.6.3.14
   H2O, water [chloroplast] + Adenosine 5-triphosphate [chloroplast] + 3 H+, proton [chloroplast] + 0.0328775 prot_G01645 [chloroplast] + 0.0162728 prot_G01651 [chloroplast] + 0.00481268 prot_G01687 [chloroplast] + 0.032 prot_G01773 [chloroplast] + 0.0149979 prot_P56759 [chloroplast] + 0.00568091 prot_P56760 [chloroplast] -> Adenosine 5-diphosphate [chloroplast] + Orthophosphate [chloroplast] + 4 H+, proton [thylakoidLumen]
   Genes: ATTanz_1_CG10050 and ATTanz_1_CG10060 and ATTanz_1_CG10670 and ATTanz_1_CG10770 and AtCg00130 and AtCg00140
   Rhea 13065, 13066; KEGG R00086; MetaNetX MNXR153054

1051. ATPase, EC 3.6.3.14
   Adenosine 5-diphosphate [chloroplast] + Orthophosphate [chloroplast] + 4 H+, proton [thylakoidLumen] + 0.032 prot_G01637 [chloroplast] + 0.0328775 prot_G01645 [chloroplast] + 0.0162728 prot_G01651 [chloroplast] + 0.00481268 prot_G01758 [chloroplast] + 0.0149979 prot_P56759 [chloroplast] + 0.00568091 prot_P56760 [chloroplast] -> H2O, water [chloroplast] + Adenosine 5-triphosphate [chloroplast] + 3 H+, proton [chloroplast]
   Genes: ATTanz_1_CG10050 and ATTanz_1_CG10060 and ATTanz_1_CG10660 and ATTanz_1_CG10780 and AtCg00130 and AtCg00140
   Rhea 13065, 13066; KEGG R00086; MetaNetX MNXR153054

1052. ATPase (reversible), EC 3.6.3.14
   H2O, water [chloroplast] + Adenosine 5-triphosphate [chloroplast] + 3 H+, proton [chloroplast] + 0.032 prot_G01637 [chloroplast] + 0.0328775 prot_G01645 [chloroplast] + 0.0162728 prot_G01651 [chloroplast] + 0.00481268 prot_G01758 [chloroplast] + 0.0149979 prot_P56759 [chloroplast] + 0.00568091 prot_P56760 [chloroplast] -> Adenosine 5-diphosphate [chloroplast] + Orthophosphate [chloroplast] + 4 H+, proton [thylakoidLumen]
   Genes: ATTanz_1_CG10050 and ATTanz_1_CG10060 and ATTanz_1_CG10660 and ATTanz_1_CG10780 and AtCg00130 and AtCg00140
   Rhea 13065, 13066; KEGG R00086; MetaNetX MNXR153054

1053. ATPase, EC 3.6.3.14
   Adenosine 5-diphosphate [chloroplast] + Orthophosphate [chloroplast] + 4 H+, proton [thylakoidLumen] + 0.0162728 prot_G01651 [chloroplast] + 0.0328775 prot_G01680 [chloroplast] + 0.00481268 prot_G01758 [chloroplast] + 0.032 prot_G01773 [chloroplast] + 0.0149979 prot_P56759 [chloroplast] + 0.00568091 prot_P56760 [chloroplast] -> H2O, water [chloroplast] + Adenosine 5-triphosphate [chloroplast] + 3 H+, proton [chloroplast]
   Genes: ATTanz_1_CG10060 and ATTanz_1_CG10120 and ATTanz_1_CG10660 and ATTanz_1_CG10670 and AtCg00130 and AtCg00140
   Rhea 13065, 13066; KEGG R00086; MetaNetX MNXR153054

1054. ATPase (reversible), EC 3.6.3.14
   H2O, water [chloroplast] + Adenosine 5-triphosphate [chloroplast] + 3 H+, proton [chloroplast] + 0.0162728 prot_G01651 [chloroplast] + 0.0328775 prot_G01680 [chloroplast] + 0.00481268 prot_G01758 [chloroplast] + 0.032 prot_G01773 [chloroplast] + 0.0149979 prot_P56759 [chloroplast] + 0.00568091 prot_P56760 [chloroplast] -> Adenosine 5-diphosphate [chloroplast] + Orthophosphate [chloroplast] + 4 H+, proton [thylakoidLumen]
   Genes: ATTanz_1_CG10060 and ATTanz_1_CG10120 and ATTanz_1_CG10660 and ATTanz_1_CG10670 and AtCg00130 and AtCg00140
   Rhea 13065, 13066; KEGG R00086; MetaNetX MNXR153054

1055. ATPase, EC 3.6.3.14
   Adenosine 5-diphosphate [chloroplast] + Orthophosphate [chloroplast] + 4 H+, proton [thylakoidLumen] + 0.0328775 prot_G01645 [chloroplast] + 0.00481268 prot_G01758 [chloroplast] + 0.032 prot_G01773 [chloroplast] + 0.0162728 prot_G01787 [chloroplast] + 0.0149979 prot_P56759 [chloroplast] + 0.00568091 prot_P56760 [chloroplast] -> H2O, water [chloroplast] + Adenosine 5-triphosphate [chloroplast] + 3 H+, proton [chloroplast]
   Genes: ATTanz_1_CG10050 and ATTanz_1_CG10130 and ATTanz_1_CG10660 and ATTanz_1_CG10670 and AtCg00130 and AtCg00140
   Rhea 13065, 13066; KEGG R00086; MetaNetX MNXR153054

1056. ATPase (reversible), EC 3.6.3.14
   H2O, water [chloroplast] + Adenosine 5-triphosphate [chloroplast] + 3 H+, proton [chloroplast] + 0.0328775 prot_G01645 [chloroplast] + 0.00481268 prot_G01758 [chloroplast] + 0.032 prot_G01773 [chloroplast] + 0.0162728 prot_G01787 [chloroplast] + 0.0149979 prot_P56759 [chloroplast] + 0.00568091 prot_P56760 [chloroplast] -> Adenosine 5-diphosphate [chloroplast] + Orthophosphate [chloroplast] + 4 H+, proton [thylakoidLumen]
   Genes: ATTanz_1_CG10050 and ATTanz_1_CG10130 and ATTanz_1_CG10660 and ATTanz_1_CG10670 and AtCg00130 and AtCg00140
   Rhea 13065, 13066; KEGG R00086; MetaNetX MNXR153054

1057. ATPase, EC 3.6.3.14
   Adenosine 5-diphosphate [chloroplast] + Orthophosphate [chloroplast] + 4 H+, proton [thylakoidLumen] + 0.0328775 prot_G01645 [chloroplast] + 0.0162728 prot_G01651 [chloroplast] + 0.00481268 prot_G01758 [chloroplast] + 0.032 prot_G01773 [chloroplast] + 0.0149979 prot_P56759 [chloroplast] + 0.00568091 prot_P56760 [chloroplast] -> H2O, water [chloroplast] + Adenosine 5-triphosphate [chloroplast] + 3 H+, proton [chloroplast]
   Genes: ATTanz_1_CG10050 and ATTanz_1_CG10060 and ATTanz_1_CG10660 and ATTanz_1_CG10670 and AtCg00130 and AtCg00140
   Rhea 13065, 13066; KEGG R00086; MetaNetX MNXR153054

1058. ATPase (reversible), EC 3.6.3.14
   H2O, water [chloroplast] + Adenosine 5-triphosphate [chloroplast] + 3 H+, proton [chloroplast] + 0.0328775 prot_G01645 [chloroplast] + 0.0162728 prot_G01651 [chloroplast] + 0.00481268 prot_G01758 [chloroplast] + 0.032 prot_G01773 [chloroplast] + 0.0149979 prot_P56759 [chloroplast] + 0.00568091 prot_P56760 [chloroplast] -> Adenosine 5-diphosphate [chloroplast] + Orthophosphate [chloroplast] + 4 H+, proton [thylakoidLumen]
   Genes: ATTanz_1_CG10050 and ATTanz_1_CG10060 and ATTanz_1_CG10660 and ATTanz_1_CG10670 and AtCg00130 and AtCg00140
   Rhea 13065, 13066; KEGG R00086; MetaNetX MNXR153054

1059. ATPase, EC 3.6.3.14
   Adenosine 5-diphosphate [chloroplast] + Orthophosphate [chloroplast] + 4 H+, proton [thylakoidLumen] + 0.0162728 prot_G01615 [chloroplast] + 0.0328775 prot_G01633 [chloroplast] + 0.00481268 prot_G01750 [chloroplast] + 0.032 prot_G01770 [chloroplast] + 0.0149979 prot_P56759 [chloroplast] + 0.00568091 prot_P56760 [chloroplast] -> H2O, water [chloroplast] + Adenosine 5-triphosphate [chloroplast] + 3 H+, proton [chloroplast]
   Genes: ATTanz_1_CG10450 and ATTanz_1_CG10460 and ATTanz_1_CG10960 and ATTanz_1_CG10970 and AtCg00130 and AtCg00140
   Rhea 13065, 13066; KEGG R00086; MetaNetX MNXR153054

1060. ATPase (reversible), EC 3.6.3.14
   H2O, water [chloroplast] + Adenosine 5-triphosphate [chloroplast] + 3 H+, proton [chloroplast] + 0.0162728 prot_G01615 [chloroplast] + 0.0328775 prot_G01633 [chloroplast] + 0.00481268 prot_G01750 [chloroplast] + 0.032 prot_G01770 [chloroplast] + 0.0149979 prot_P56759 [chloroplast] + 0.00568091 prot_P56760 [chloroplast] -> Adenosine 5-diphosphate [chloroplast] + Orthophosphate [chloroplast] + 4 H+, proton [thylakoidLumen]
   Genes: ATTanz_1_CG10450 and ATTanz_1_CG10460 and ATTanz_1_CG10960 and ATTanz_1_CG10970 and AtCg00130 and AtCg00140
   Rhea 13065, 13066; KEGG R00086; MetaNetX MNXR153054

1061. ATPase, EC 3.6.3.14
   Adenosine 5-diphosphate [chloroplast] + Orthophosphate [chloroplast] + 4 H+, proton [thylakoidLumen] + 0.032 prot_G01612 [chloroplast] + 0.0328775 prot_G01633 [chloroplast] + 0.00481268 prot_G01687 [chloroplast] + 0.0162728 prot_G01762 [chloroplast] + 0.0149979 prot_P56759 [chloroplast] + 0.00568091 prot_P56760 [chloroplast] -> H2O, water [chloroplast] + Adenosine 5-triphosphate [chloroplast] + 3 H+, proton [chloroplast]
   Genes: ATTanz_1_CG10380 and ATTanz_1_CG10450 and ATTanz_1_CG10770 and ATTanz_1_CG10870 and AtCg00130 and AtCg00140
   Rhea 13065, 13066; KEGG R00086; MetaNetX MNXR153054

1062. ATPase (reversible), EC 3.6.3.14
   H2O, water [chloroplast] + Adenosine 5-triphosphate [chloroplast] + 3 H+, proton [chloroplast] + 0.032 prot_G01612 [chloroplast] + 0.0328775 prot_G01633 [chloroplast] + 0.00481268 prot_G01687 [chloroplast] + 0.0162728 prot_G01762 [chloroplast] + 0.0149979 prot_P56759 [chloroplast] + 0.00568091 prot_P56760 [chloroplast] -> Adenosine 5-diphosphate [chloroplast] + Orthophosphate [chloroplast] + 4 H+, proton [thylakoidLumen]
   Genes: ATTanz_1_CG10380 and ATTanz_1_CG10450 and ATTanz_1_CG10770 and ATTanz_1_CG10870 and AtCg00130 and AtCg00140
   Rhea 13065, 13066; KEGG R00086; MetaNetX MNXR153054

1063. ATPase, EC 3.6.3.14
   Adenosine 5-diphosphate [chloroplast] + Orthophosphate [chloroplast] + 4 H+, proton [thylakoidLumen] + 0.0328775 prot_G01572 [chloroplast] + 0.0162728 prot_G01615 [chloroplast] + 0.032 prot_G01637 [chloroplast] + 0.00481268 prot_G01660 [chloroplast] + 0.0149979 prot_P56759 [chloroplast] + 0.00568091 prot_P56760 [chloroplast] -> H2O, water [chloroplast] + Adenosine 5-triphosphate [chloroplast] + 3 H+, proton [chloroplast]
   Genes: ATTanz_1_CG10370 and ATTanz_1_CG10460 and ATTanz_1_CG10780 and ATTanz_1_CG10860 and AtCg00130 and AtCg00140
   Rhea 13065, 13066; KEGG R00086; MetaNetX MNXR153054

1064. ATPase (reversible), EC 3.6.3.14
   H2O, water [chloroplast] + Adenosine 5-triphosphate [chloroplast] + 3 H+, proton [chloroplast] + 0.0328775 prot_G01572 [chloroplast] + 0.0162728 prot_G01615 [chloroplast] + 0.032 prot_G01637 [chloroplast] + 0.00481268 prot_G01660 [chloroplast] + 0.0149979 prot_P56759 [chloroplast] + 0.00568091 prot_P56760 [chloroplast] -> Adenosine 5-diphosphate [chloroplast] + Orthophosphate [chloroplast] + 4 H+, proton [thylakoidLumen]
   Genes: ATTanz_1_CG10370 and ATTanz_1_CG10460 and ATTanz_1_CG10780 and ATTanz_1_CG10860 and AtCg00130 and AtCg00140
   Rhea 13065, 13066; KEGG R00086; MetaNetX MNXR153054

1065. ATPase, EC 3.6.3.14
   Adenosine 5-diphosphate [chloroplast] + Orthophosphate [chloroplast] + 4 H+, proton [thylakoidLumen] + 0.0162728 prot_G01615 [chloroplast] + 0.0328775 prot_G01661 [chloroplast] + 0.00481268 prot_G01750 [chloroplast] + 0.032 prot_G01770 [chloroplast] + 0.0149979 prot_P56759 [chloroplast] + 0.00568091 prot_P56760 [chloroplast] -> H2O, water [chloroplast] + Adenosine 5-triphosphate [chloroplast] + 3 H+, proton [chloroplast]
   Genes: ATTanz_1_CG10310 and ATTanz_1_CG10460 and ATTanz_1_CG10960 and ATTanz_1_CG10970 and AtCg00130 and AtCg00140
   Rhea 13065, 13066; KEGG R00086; MetaNetX MNXR153054

1066. ATPase (reversible), EC 3.6.3.14
   H2O, water [chloroplast] + Adenosine 5-triphosphate [chloroplast] + 3 H+, proton [chloroplast] + 0.0162728 prot_G01615 [chloroplast] + 0.0328775 prot_G01661 [chloroplast] + 0.00481268 prot_G01750 [chloroplast] + 0.032 prot_G01770 [chloroplast] + 0.0149979 prot_P56759 [chloroplast] + 0.00568091 prot_P56760 [chloroplast] -> Adenosine 5-diphosphate [chloroplast] + Orthophosphate [chloroplast] + 4 H+, proton [thylakoidLumen]
   Genes: ATTanz_1_CG10310 and ATTanz_1_CG10460 and ATTanz_1_CG10960 and ATTanz_1_CG10970 and AtCg00130 and AtCg00140
   Rhea 13065, 13066; KEGG R00086; MetaNetX MNXR153054

1067. ATPase, EC 3.6.3.14
   Adenosine 5-diphosphate [chloroplast] + Orthophosphate [chloroplast] + 4 H+, proton [thylakoidLumen] + 0.0328775 prot_G01572 [chloroplast] + 0.032 prot_G01612 [chloroplast] + 0.0162728 prot_G01615 [chloroplast] + 0.00481268 prot_G01687 [chloroplast] + 0.0149979 prot_P56759 [chloroplast] + 0.00568091 prot_P56760 [chloroplast] -> H2O, water [chloroplast] + Adenosine 5-triphosphate [chloroplast] + 3 H+, proton [chloroplast]
   Genes: ATTanz_1_CG10370 and ATTanz_1_CG10460 and ATTanz_1_CG10770 and ATTanz_1_CG10870 and AtCg00130 and AtCg00140
   Rhea 13065, 13066; KEGG R00086; MetaNetX MNXR153054

1068. ATPase (reversible), EC 3.6.3.14
   H2O, water [chloroplast] + Adenosine 5-triphosphate [chloroplast] + 3 H+, proton [chloroplast] + 0.0328775 prot_G01572 [chloroplast] + 0.032 prot_G01612 [chloroplast] + 0.0162728 prot_G01615 [chloroplast] + 0.00481268 prot_G01687 [chloroplast] + 0.0149979 prot_P56759 [chloroplast] + 0.00568091 prot_P56760 [chloroplast] -> Adenosine 5-diphosphate [chloroplast] + Orthophosphate [chloroplast] + 4 H+, proton [thylakoidLumen]
   Genes: ATTanz_1_CG10370 and ATTanz_1_CG10460 and ATTanz_1_CG10770 and ATTanz_1_CG10870 and AtCg00130 and AtCg00140
   Rhea 13065, 13066; KEGG R00086; MetaNetX MNXR153054

1069. ATPase, EC 3.6.3.14
   Adenosine 5-diphosphate [chloroplast] + Orthophosphate [chloroplast] + 4 H+, proton [thylakoidLumen] + 0.0162728 prot_G01615 [chloroplast] + 0.0328775 prot_G01633 [chloroplast] + 0.032 prot_G01637 [chloroplast] + 0.00481268 prot_G01687 [chloroplast] + 0.0149979 prot_P56759 [chloroplast] + 0.00568091 prot_P56760 [chloroplast] -> H2O, water [chloroplast] + Adenosine 5-triphosphate [chloroplast] + 3 H+, proton [chloroplast]
   Genes: ATTanz_1_CG10450 and ATTanz_1_CG10460 and ATTanz_1_CG10770 and ATTanz_1_CG10780 and AtCg00130 and AtCg00140
   Rhea 13065, 13066; KEGG R00086; MetaNetX MNXR153054

1070. ATPase (reversible), EC 3.6.3.14
   H2O, water [chloroplast] + Adenosine 5-triphosphate [chloroplast] + 3 H+, proton [chloroplast] + 0.0162728 prot_G01615 [chloroplast] + 0.0328775 prot_G01633 [chloroplast] + 0.032 prot_G01637 [chloroplast] + 0.00481268 prot_G01687 [chloroplast] + 0.0149979 prot_P56759 [chloroplast] + 0.00568091 prot_P56760 [chloroplast] -> Adenosine 5-diphosphate [chloroplast] + Orthophosphate [chloroplast] + 4 H+, proton [thylakoidLumen]
   Genes: ATTanz_1_CG10450 and ATTanz_1_CG10460 and ATTanz_1_CG10770 and ATTanz_1_CG10780 and AtCg00130 and AtCg00140
   Rhea 13065, 13066; KEGG R00086; MetaNetX MNXR153054

1071. ATPase, EC 3.6.3.14
   Adenosine 5-diphosphate [chloroplast] + Orthophosphate [chloroplast] + 4 H+, proton [thylakoidLumen] + 0.0328775 prot_G01633 [chloroplast] + 0.00481268 prot_G01750 [chloroplast] + 0.0162728 prot_G01762 [chloroplast] + 0.032 prot_G01773 [chloroplast] + 0.0149979 prot_P56759 [chloroplast] + 0.00568091 prot_P56760 [chloroplast] -> H2O, water [chloroplast] + Adenosine 5-triphosphate [chloroplast] + 3 H+, proton [chloroplast]
   Genes: ATTanz_1_CG10380 and ATTanz_1_CG10450 and ATTanz_1_CG10670 and ATTanz_1_CG10960 and AtCg00130 and AtCg00140
   Rhea 13065, 13066; KEGG R00086; MetaNetX MNXR153054

1072. ATPase (reversible), EC 3.6.3.14
   H2O, water [chloroplast] + Adenosine 5-triphosphate [chloroplast] + 3 H+, proton [chloroplast] + 0.0328775 prot_G01633 [chloroplast] + 0.00481268 prot_G01750 [chloroplast] + 0.0162728 prot_G01762 [chloroplast] + 0.032 prot_G01773 [chloroplast] + 0.0149979 prot_P56759 [chloroplast] + 0.00568091 prot_P56760 [chloroplast] -> Adenosine 5-diphosphate [chloroplast] + Orthophosphate [chloroplast] + 4 H+, proton [thylakoidLumen]
   Genes: ATTanz_1_CG10380 and ATTanz_1_CG10450 and ATTanz_1_CG10670 and ATTanz_1_CG10960 and AtCg00130 and AtCg00140
   Rhea 13065, 13066; KEGG R00086; MetaNetX MNXR153054

1073. ATPase, EC 3.6.3.14
   Adenosine 5-diphosphate [chloroplast] + Orthophosphate [chloroplast] + 4 H+, proton [thylakoidLumen] + 0.0328775 prot_G01633 [chloroplast] + 0.00481268 prot_G01758 [chloroplast] + 0.0162728 prot_G01762 [chloroplast] + 0.032 prot_G01770 [chloroplast] + 0.0149979 prot_P56759 [chloroplast] + 0.00568091 prot_P56760 [chloroplast] -> H2O, water [chloroplast] + Adenosine 5-triphosphate [chloroplast] + 3 H+, proton [chloroplast]
   Genes: ATTanz_1_CG10380 and ATTanz_1_CG10450 and ATTanz_1_CG10660 and ATTanz_1_CG10970 and AtCg00130 and AtCg00140
   Rhea 13065, 13066; KEGG R00086; MetaNetX MNXR153054

1074. ATPase (reversible), EC 3.6.3.14
   H2O, water [chloroplast] + Adenosine 5-triphosphate [chloroplast] + 3 H+, proton [chloroplast] + 0.0328775 prot_G01633 [chloroplast] + 0.00481268 prot_G01758 [chloroplast] + 0.0162728 prot_G01762 [chloroplast] + 0.032 prot_G01770 [chloroplast] + 0.0149979 prot_P56759 [chloroplast] + 0.00568091 prot_P56760 [chloroplast] -> Adenosine 5-diphosphate [chloroplast] + Orthophosphate [chloroplast] + 4 H+, proton [thylakoidLumen]
   Genes: ATTanz_1_CG10380 and ATTanz_1_CG10450 and ATTanz_1_CG10660 and ATTanz_1_CG10970 and AtCg00130 and AtCg00140
   Rhea 13065, 13066; KEGG R00086; MetaNetX MNXR153054

1075. ATPase, EC 3.6.3.14
   Adenosine 5-diphosphate [chloroplast] + Orthophosphate [chloroplast] + 4 H+, proton [thylakoidLumen] + 0.0328775 prot_G01572 [chloroplast] + 0.0162728 prot_G01615 [chloroplast] + 0.00481268 prot_G01750 [chloroplast] + 0.032 prot_G01773 [chloroplast] + 0.0149979 prot_P56759 [chloroplast] + 0.00568091 prot_P56760 [chloroplast] -> H2O, water [chloroplast] + Adenosine 5-triphosphate [chloroplast] + 3 H+, proton [chloroplast]
   Genes: ATTanz_1_CG10370 and ATTanz_1_CG10460 and ATTanz_1_CG10670 and ATTanz_1_CG10960 and AtCg00130 and AtCg00140
   Rhea 13065, 13066; KEGG R00086; MetaNetX MNXR153054

1076. ATPase (reversible), EC 3.6.3.14
   H2O, water [chloroplast] + Adenosine 5-triphosphate [chloroplast] + 3 H+, proton [chloroplast] + 0.0328775 prot_G01572 [chloroplast] + 0.0162728 prot_G01615 [chloroplast] + 0.00481268 prot_G01750 [chloroplast] + 0.032 prot_G01773 [chloroplast] + 0.0149979 prot_P56759 [chloroplast] + 0.00568091 prot_P56760 [chloroplast] -> Adenosine 5-diphosphate [chloroplast] + Orthophosphate [chloroplast] + 4 H+, proton [thylakoidLumen]
   Genes: ATTanz_1_CG10370 and ATTanz_1_CG10460 and ATTanz_1_CG10670 and ATTanz_1_CG10960 and AtCg00130 and AtCg00140
   Rhea 13065, 13066; KEGG R00086; MetaNetX MNXR153054

1077. ATPase, EC 3.6.3.14
   Adenosine 5-diphosphate [chloroplast] + Orthophosphate [chloroplast] + 4 H+, proton [thylakoidLumen] + 0.0328775 prot_G01572 [chloroplast] + 0.0162728 prot_G01615 [chloroplast] + 0.00481268 prot_G01758 [chloroplast] + 0.032 prot_G01770 [chloroplast] + 0.0149979 prot_P56759 [chloroplast] + 0.00568091 prot_P56760 [chloroplast] -> H2O, water [chloroplast] + Adenosine 5-triphosphate [chloroplast] + 3 H+, proton [chloroplast]
   Genes: ATTanz_1_CG10370 and ATTanz_1_CG10460 and ATTanz_1_CG10660 and ATTanz_1_CG10970 and AtCg00130 and AtCg00140
   Rhea 13065, 13066; KEGG R00086; MetaNetX MNXR153054

1078. ATPase (reversible), EC 3.6.3.14
   H2O, water [chloroplast] + Adenosine 5-triphosphate [chloroplast] + 3 H+, proton [chloroplast] + 0.0328775 prot_G01572 [chloroplast] + 0.0162728 prot_G01615 [chloroplast] + 0.00481268 prot_G01758 [chloroplast] + 0.032 prot_G01770 [chloroplast] + 0.0149979 prot_P56759 [chloroplast] + 0.00568091 prot_P56760 [chloroplast] -> Adenosine 5-diphosphate [chloroplast] + Orthophosphate [chloroplast] + 4 H+, proton [thylakoidLumen]
   Genes: ATTanz_1_CG10370 and ATTanz_1_CG10460 and ATTanz_1_CG10660 and ATTanz_1_CG10970 and AtCg00130 and AtCg00140
   Rhea 13065, 13066; KEGG R00086; MetaNetX MNXR153054

1079. ATPase, EC 3.6.3.14
   Adenosine 5-diphosphate [chloroplast] + Orthophosphate [chloroplast] + 4 H+, proton [thylakoidLumen] + 0.032 prot_G01612 [chloroplast] + 0.0328775 prot_G01661 [chloroplast] + 0.00481268 prot_G01750 [chloroplast] + 0.0162728 prot_G01781 [chloroplast] + 0.0149979 prot_P56759 [chloroplast] + 0.00568091 prot_P56760 [chloroplast] -> H2O, water [chloroplast] + Adenosine 5-triphosphate [chloroplast] + 3 H+, proton [chloroplast]
   Genes: ATTanz_1_CG10310 and ATTanz_1_CG10320 and ATTanz_1_CG10870 and ATTanz_1_CG10960 and AtCg00130 and AtCg00140
   Rhea 13065, 13066; KEGG R00086; MetaNetX MNXR153054

Subsystem: Lightreactions